Glutamate metabolism in Saccharomyces cerevisiae S288C
Subsystem of Results_151006_Aerobic_0.25_iMM904_NADcorrected_1127_FTHFLm_Rintala_Aerobic (tlawrence3/Tasmanian-Devil), a genome-scale metabolic model of Saccharomyces cerevisiae S288C. It holds 8 reactions and 8 genes.
The model file names no subsystems; reactions are grouped by the subsystem or pathway that their identifiers have in BiGG, VMH, KEGG or MetaCyc, so a group may be only a fragment of its pathway.

1. 1 pyrroline 5 carboxylate dehydrogenase  mitochondrial (R_P5CDm), EC 1.2.1.88, 1.5.1.12
   1 Pyrroline 5 carboxylate + 2 H2O + NAD+ → L_Glutamate + H + Nicotinamide adenine dinucleotide reduced  (mitochondrion)

2. UDP N acetylglucosamine diphosphorylase (R_UDPACGLP), EC 2.7.7.23
   N Acetyl D glucosamine 1 phosphate + H + UTP ⇌ Diphosphate + UDP N acetyl D galactosamine  (cytosol)
   Genes: QRI1

3. Chitin synthase (R_CHTNS)
   UDP N acetyl D galactosamine → Chitin monomer + H + UDP  (cytosol)
   Genes: CHS1 or CHS2 or CHS3

4. Glutamine synthetase (R_GLNS), EC 6.3.1.2
   ATP + L_Glutamate + Ammonium → ADP + L_Glutamine + H + Phosphate  (cytosol)
   Genes: GLN1

5. Glutaminase (R_GLUN), EC 1.4.1.13, 1.4.7.1, 3.5.1.2
   L_Glutamine + H2O → L_Glutamate + Ammonium  (cytosol)

6. Glutamate Decarboxylase (R_GLUDC), EC 4.1.1.15
   L_Glutamate + H → 4_Aminobutanoate + CO2  (cytosol)
   Genes: GAD1

7. Glutamate dehydrogenase  NAD (R_GLUDxi), EC 1.4.1.2, 1.4.1.3, 1.4.1.4
   L_Glutamate + H2O + NAD+ → 2_Oxoglutarate + H + Nicotinamide adenine dinucleotide reduced + Ammonium  (cytosol)
   Genes: GDH2

8. Glutamate synthase  NADH2 (R_GLUSx), EC 1.4.1.14
   2_Oxoglutarate + L_Glutamine + H + Nicotinamide adenine dinucleotide reduced → 2 L_Glutamate + NAD+  (cytosol)
   Genes: GLT1